One subsystem of Aliivibrio_salmonicida_A_A32_bc76_testmultiplegenomes (TheMEMOLab/SalmonMicrobialGenomeAtlas_SMGA), a genome-scale metabolic model of Aliivibrio salmonicida: 7 reactions and 11 genes.

- L-3-Cyanoalanine + L-glutamate + proton <-> gamma-Glutamyl-beta-cyanoalanine + Water in the cytosol. (5-Glutamyl)-peptide:amino-acid 5-glutamyltransferase, encoded by Aliivibrio_salmonicida_A_A32_bc76__testmultiplegenomes.RAST.CDS.3866.
- L-3-Cyanoalanine + L-glutamate + 2 proton -> gamma-Glutamyl-3-aminopropiononitrile + Carbon dioxide + Water in the cytosol. (5-Glutamyl)-peptide:amino-acid 5-glutamyltransferase, encoded by Aliivibrio_salmonicida_A_A32_bc76__testmultiplegenomes.RAST.CDS.3866.
- L-cysteinylglycine + Water -> L-cysteine + Glycine in the cytosol. Alanyl Aminopeptidase (Cys-Gly) (EC 3.4.11.1, 3.4.11.2, 3.4.11.23), encoded by Aliivibrio_salmonicida_A_A32_bc76__testmultiplegenomes.RAST.CDS.2250 or Aliivibrio_salmonicida_A_A32_bc76__testmultiplegenomes.RAST.CDS.4265 or Aliivibrio_salmonicida_A_A32_bc76__testmultiplegenomes.RAST.CDS.1455 or Aliivibrio_salmonicida_A_A32_bc76__testmultiplegenomes.RAST.CDS.397 or Aliivibrio_salmonicida_A_A32_bc76__testmultiplegenomes.RAST.CDS.614.
- ATP + L-cysteine + L-glutamate -> ADP + gamma-L-Glutamyl-L-cysteine + proton + hydrogenphosphate in the cytosol. Gamma-Glutamylcysteine Synthetase (EC 6.3.2.2), encoded by Aliivibrio_salmonicida_A_A32_bc76__testmultiplegenomes.RAST.CDS.528 or Aliivibrio_salmonicida_A_A32_bc76__testmultiplegenomes.RAST.CDS.2313.
- ATP + gamma-L-Glutamyl-L-cysteine + Glycine -> ADP + Reduced glutathione + proton + hydrogenphosphate in the cytosol. Glutathione Synthetase (EC 6.3.2.3), encoded by Aliivibrio_salmonicida_A_A32_bc76__testmultiplegenomes.RAST.CDS.428 or Aliivibrio_salmonicida_A_A32_bc76__testmultiplegenomes.RAST.CDS.2310.
- 2 Reduced glutathione + Nicotinamide adenine dinucleotide phosphate <-> Oxidized glutathione + proton + Nicotinamide adenine dinucleotide phosphate - reduced in the cytosol. glutathione disulfide reductase, encoded by Aliivibrio_salmonicida_A_A32_bc76__testmultiplegenomes.RAST.CDS.2752.
- L-cysteinylglycine + L-glutamate -> Reduced glutathione + Water in the cytosol. Gamma-glutamyltransferase, encoded by Aliivibrio_salmonicida_A_A32_bc76__testmultiplegenomes.RAST.CDS.3866.

Subsystem: Glutathione metabolism